Glutathione metabolism in Methylococcus capsulatus str. Bath
Subsystem of Methylococcus capsulatus str. Bath (ModelSEED/ProjectNotebooks), a genome-scale metabolic model of Methylococcus capsulatus str. Bath. It holds 4 reactions and 6 genes.
The model file names no subsystems; reactions are grouped by the subsystem or pathway that their identifiers have in BiGG, VMH, KEGG or MetaCyc, so a group may be only a fragment of its pathway.

1. gamma-L-Glutamyl-L-cysteine:glycine ligase (ADP-forming) (rxn00351), EC 6.3.2.3
   gamma-Glutamylcysteine + ATP + Glycine -> ADP + H+ + Phosphate + GSH  (cytosol)
   Genes: peg_2279

2. glutathione hydralase (periplasmic) (rxn00350), EC 2.3.2.2, 3.4.19.13
   H2O + GSH <-> L-Glutamate + Cys-Gly  (cytosol)
   Genes: peg_2097

3. L-Glutamate:L-cysteine gamma-ligase (ADP-forming) (rxn00646), EC 6.3.2.2
   ATP + L-Glutamate + L-Cysteine -> gamma-Glutamylcysteine + ADP + H+ + Phosphate  (cytosol)
   Genes: peg_2405

4. membrane alanyl aminopeptidase (rxn00650), EC 3.4.11.1, 3.4.11.2, 3.4.11.23
   H2O + Cys-Gly <-> Glycine + L-Cysteine  (cytosol)
   Genes: peg_2054 or peg_1499 or peg_1116

Genes: peg_2279, peg_2097, peg_2054, peg_1499, peg_1116, peg_2405